One subsystem of Latilactobacillus_curvatus_ELA214061_testmultiplegenomes (TheMEMOLab/SalmonMicrobialGenomeAtlas_SMGA), a genome-scale metabolic model of Latilactobacillus curvatus: 11 reactions and 11 genes.

- N-acetyl-D-glucosamine 6-phosphate(2-) + H2O → Acetate + D-Glucosamine 6-phosphate in the cytosol. N-Acetylglucosamine-6-Phosphate Deacetylase (EC 3.5.1.25), encoded by Latilactobacillus_curvatus_ELA214061__testmultiplegenomes.RAST.CDS.1773.
- D-Glucosamine 6-phosphate + H2O → D-Fructose 6-phosphate + Ammonium in the cytosol. Glucosamine-6-Phosphate Deaminase (EC 3.5.99.6), encoded by Latilactobacillus_curvatus_ELA214061__testmultiplegenomes.RAST.CDS.1605.
- D-Fructose 6-phosphate + L-glutamine → D-Glucosamine 6-phosphate + L-glutamate in the cytosol. Glutamine-Fructose-6-Phosphate Transaminase (EC 2.6.1.16), encoded by Latilactobacillus_curvatus_ELA214061__testmultiplegenomes.RAST.CDS.552.
- N-Acetyl-D-galactosamine 6-phosphate + H2O → Acetate + D-galactosamine-6-phosphate in the cytosol. N-acetylgalactosamine-6-phosphate amidohydrolase, encoded by Latilactobacillus_curvatus_ELA214061__testmultiplegenomes.RAST.CDS.1773.
- N-Acetyl-D-glucosamine 1-phosphate + H+ + UTP → Diphosphate + UDP-N-acetyl-alpha-D-glucosamine(2-) in the cytosol. UDP-N-Acetylglucosamine Diphosphorylase (EC 2.7.7.23), encoded by Latilactobacillus_curvatus_ELA214061__testmultiplegenomes.RAST.CDS.458 and Latilactobacillus_curvatus_ELA214061__testmultiplegenomes.RAST.CDS.458.
- UDP-N-acetyl-alpha-D-glucosamine(2-) ⇌ UDP-N-acetyl-D-mannosamine in the cytosol. UDP-N-acetylglucosamine 2-epimerase (EC 5.1.3.14), encoded by Latilactobacillus_curvatus_ELA214061__testmultiplegenomes.RAST.CDS.1430.
- UDP-N-acetyl-D-mannosamine + Undecaprenyl diphospho N-acetyl-glucosamine ⇌ N-Acetyl-beta-D-mannosaminyl-1,4-N-acetyl-D- glucosaminyldiphosphoundecaprenol + H+ + UDP in the cytosol. beta-1,4-N-acetylmannosaminyltransferase, encoded by Latilactobacillus_curvatus_ELA214061__testmultiplegenomes.RAST.CDS.1655.
- H2O + UDP-N-acetyl-alpha-D-glucosamine(2-) ⇌ N-acetyl-D-mannosamine + H+ + UDP in the cytosol. UDP-N-acetyl-D-glucosamine 2-epimerase (Hydrolysis) (EC 3.2.1.183, 5.1.3.14, 5.1.3.7), encoded by Latilactobacillus_curvatus_ELA214061__testmultiplegenomes.RAST.CDS.1430.
- N-acetyl-D-mannosamine + ATP → N-acetyl-D-mannosamine 6-phosphate(2-) + ADP + H+ in the cytosol. N-Acetyl-D-Mannosamine Kinase (EC 2.7.1.60), encoded by Latilactobacillus_curvatus_ELA214061__testmultiplegenomes.RAST.CDS.1404 or Latilactobacillus_curvatus_ELA214061__testmultiplegenomes.RAST.CDS.469.
- (R)-3-Hydroxytetradecanoyl-[acyl-carrier protein] + UDP-N-acetyl-alpha-D-glucosamine(2-) ⇌ acyl carrier protein + UDP-3-O-(3-hydroxytetradecanoyl)-N-acetylglucosamine in the cytosol. UDP-N-acetylglucosamine acyltransferase (EC 2.3.1.129), encoded by Latilactobacillus_curvatus_ELA214061__testmultiplegenomes.RAST.CDS.129.
- Phosphoenolpyruvate + UDP-N-acetyl-alpha-D-glucosamine(2-) ⇌ phosphate + UDP-N-acetyl-3-O-(1-carboxyvinyl)-D-glucosamine in the cytosol. UDP-N-acetylglucosamine 1-carboxyvinyltransferase (EC 2.5.1.7), encoded by Latilactobacillus_curvatus_ELA214061__testmultiplegenomes.RAST.CDS.1680 or Latilactobacillus_curvatus_ELA214061__testmultiplegenomes.RAST.CDS.471.

Genes: Latilactobacillus_curvatus_ELA214061__testmultiplegenomes.RAST.CDS.1773, Latilactobacillus_curvatus_ELA214061__testmultiplegenomes.RAST.CDS.1404, Latilactobacillus_curvatus_ELA214061__testmultiplegenomes.RAST.CDS.469, Latilactobacillus_curvatus_ELA214061__testmultiplegenomes.RAST.CDS.1605, Latilactobacillus_curvatus_ELA214061__testmultiplegenomes.RAST.CDS.552, Latilactobacillus_curvatus_ELA214061__testmultiplegenomes.RAST.CDS.1655, Latilactobacillus_curvatus_ELA214061__testmultiplegenomes.RAST.CDS.1430, Latilactobacillus_curvatus_ELA214061__testmultiplegenomes.RAST.CDS.129, Latilactobacillus_curvatus_ELA214061__testmultiplegenomes.RAST.CDS.1680, Latilactobacillus_curvatus_ELA214061__testmultiplegenomes.RAST.CDS.471, Latilactobacillus_curvatus_ELA214061__testmultiplegenomes.RAST.CDS.458

Subsystem: Aminosugar metabolism